Pathway: Protein processing in endoplasmic reticulum - Nitratidesulfovibrio vulgaris Hildenborough
KEGG pathway dvu04141
Organism: Nitratidesulfovibrio vulgaris Hildenborough (Prokaryotes > Bacteria > Thermodesulfobacteriota > Nitratidesulfovibrio)
Derived from the reference map by orthology, which does not show that the pathway is active here.
Class: Genetic Information Processing > Folding, sorting and degradation

The endoplasmic reticulum (ER) is a subcellular organelle where proteins are folded with the help of lumenal chaperones. Newly synthesized peptides enter the ER via the sec61 pore and are glycosylated. Correctly folded proteins are packaged into transport vesicles that shuttle them to the Golgi complex. Misfolded proteins are retained within the ER lumen in complex with molecular chaperones. Proteins that are terminally misfolded bind to BiP and are directed toward degradation through the proteasome in a process called ER-associated degradation (ERAD). Accumulation of misfolded proteins in the ER causes ER stress and activates a signaling pathway called the unfolded protein response (UPR). In certain severe situations, however, the protective mechanisms activated by the UPR are not sufficient to restore normal ER function and cells die by apoptosis.

Genes:
DVU_1252: membrane protein, putative [K07151; EC 2.4.99.18]
htpG (DVU_2643): heat shock protein HtpG [K04079]
DVU_0657: heat shock protein, Hsp20 family [K13993]
DVU_0658: heat shock protein, Hsp20 family [K13993]
DVU_1471: heat shock protein, Hsp20 family [K13993]
DVU_2441: heat shock protein, Hsp20 family [K13993]
DVU_2442: heat shock protein, Hsp20 family [K13993]
